One subsystem of CH (cumbof/muODE), a genome-scale metabolic model of an organism or community that the file does not name: 5 reactions and 2 genes.

1. alpha-D-Glucose 1-phosphate 1,6-phosphomutase, EC 5.4.2.2
   Glucose-1-phosphate <=> D-glucose-6-phosphate  (cytosol)
   Genes: CP036523_1_641
   KEGG R08639; MetaNetX MNXR102548

2. D-Ribose 1,5-phosphomutase, EC 5.4.2.7
   Ribose 1-phosphate <=> ribose-5-phosphate  (cytosol)
   Genes: CP036523_1_2163 or CP036523_1_641
   MetaNetX MNXR106810

3. alpha-D-Hexose 1-phosphate 1,6-phosphomutase, EC 5.4.2.2
   alpha-D-Hexose 1-phosphate <=> alpha-D-Hexose 6-phosphate  (cytosol)
   Genes: CP036523_1_641
   KEGG R03319; MetaNetX MNXR108091

4. alpha-D-glucose 1,6-phosphomutase, EC 5.4.2.2
   Glucose-1-phosphate <=> beta-D-Glucose 6-phosphate  (cytosol)
   Genes: CP036523_1_641

5. D-Ribose 1,5-phosphomutase, EC 5.4.2.7
   Ribose 1-phosphate <=> alpha-D-Ribose 5-phosphate  (cytosol)
   Genes: CP036523_1_2163 or CP036523_1_641

Subsystem: dTDP-L-rhamnose biosynthesis